# DNA replication - Synechococcus sp. WH 8103
KEGG pathway synw03030
Organism: Synechococcus sp. WH 8103 (Prokaryotes > Bacteria > Cyanobacteriota > Synechococcus)
Genes are placed on KEGG's reference pathway by orthology. The organism may not use every step.
Class: Genetic Information Processing > Replication and repair

[Genes]
SynWH8103_01147: exonuclease family protein [K02342; EC 2.7.7.7]
dnaE (SynWH8103_01166): DNA polymerase III, alpha subunit [K02337; EC 2.7.7.7]
dnaX (SynWH8103_00063): DNA polymerase III, gamma and tau subunits [K02343; EC 2.7.7.7]
holB (SynWH8103_02570): possible DNA polymerase III, delta prime subunit [K02341; EC 2.7.7.7]
holA (SynWH8103_00075): DNA polymerase III, delta subunit [K02340; EC 2.7.7.7]
dnaN (SynWH8103_00001): DNA polymerase III, beta subunit [K02338; EC 2.7.7.7]
dnaB (SynWH8103_02738): replicative DNA helicase [K02314; EC 5.6.2.3]
dnaG (SynWH8103_01174): DNA primase [K02316; EC 2.7.7.101]
ssb (SynWH8103_00127): single-stranded DNA-binding protein [K03111]
SynWH8103_02684: RNase H family protein [K03469; EC 3.1.26.4]
rnhB (SynWH8103_02462): ribonuclease HII [K03470; EC 3.1.26.4]
ligA (SynWH8103_02748): DNA ligase, NAD-dependent [K01972; EC 6.5.1.2]
